Pathway: Arginine biosynthesis - Aeromonas hydrophila AH10
KEGG pathway ahi00220
Organism: Aeromonas hydrophila AH10 (Prokaryotes > Bacteria > other Gammaproteobacteria > Aeromonas)
The steps and any description are KEGG's general ones. This genome's genes are matched to them by orthology.
Class: Metabolism > Amino acid metabolism

[Ornithine biosynthesis, glutamate => ornithine (module M00028, complete in this genome)]
1. L-Glutamate => N-Acetyl-L-glutamate. Acetyl-CoA + L-Glutamate <=> CoA + N-Acetyl-L-glutamate (R00259, EC 2.3.1.1). Catalysed by amino-acid N-acetyltransferase: VU14_08885.
2. N-Acetyl-L-glutamate => N-Acetyl-L-glutamate 5-phosphate. ATP + N-Acetyl-L-glutamate <=> ADP + N-Acetyl-L-glutamate 5-phosphate (R02649, EC 2.7.2.8). Catalysed by acetylglutamate kinase: VU14_19520.
3. N-Acetyl-L-glutamate 5-phosphate => N-Acetyl-L-glutamate 5-semialdehyde. N-Acetyl-L-glutamate 5-semialdehyde + Orthophosphate + NADP+ <=> N-Acetyl-L-glutamate 5-phosphate + NADPH + H+ (R03443, EC 1.2.1.38). Catalysed by N-acetyl-gamma-glutamyl-phosphate reductase: VU14_19525.
4. N-Acetyl-L-glutamate 5-semialdehyde => N-Acetylornithine. N-Acetylornithine + 2-Oxoglutarate <=> N-Acetyl-L-glutamate 5-semialdehyde + L-Glutamate (R02283, EC 2.6.1.11). Catalysed by acetylornithine/N-succinyldiaminopimelate aminotransferase: VU14_05755.
5. N-Acetylornithine => L-Ornithine. N-Acetylornithine + H2O <=> Acetate + L-Ornithine (R00669, EC 3.5.1.16). Catalysed by acetylornithine deacetylase: VU14_19530.

[Arginine biosynthesis, ornithine => arginine (module M00844, complete in this genome)]
1. Carbamoyl phosphate + L-Ornithine => L-Citrulline. Carbamoyl phosphate + L-Ornithine <=> Orthophosphate + L-Citrulline (R01398, EC 2.1.3.3). Catalysed by ornithine carbamoyltransferase: VU14_01210, VU14_19515.
2. L-Citrulline + L-Aspartate => N-(L-Arginino)succinate. ATP + L-Citrulline + L-Aspartate <=> AMP + Diphosphate + N-(L-Arginino)succinate (R01954, EC 6.3.4.5). Catalysed by argininosuccinate synthase: VU14_19510.
3. N-(L-Arginino)succinate => L-Arginine + Fumarate. N-(L-Arginino)succinate <=> Fumarate + L-Arginine (R01086, EC 4.3.2.1). Catalysed by argininosuccinate lyase: VU14_19505.

[Ornithine-ammonia cycle (module M00978, partly present)]
1. Ammonia => L-Glutamine. ATP + L-Glutamate + Ammonia <=> ADP + Orthophosphate + L-Glutamine (R00253, EC 6.3.1.2). Catalysed by glutamine synthetase: VU14_00965, glnA (VU14_21105).
2. L-Glutamine => Carbamoyl phosphate. 2 ATP + L-Glutamine + HCO3- + H2O <=> 2 ADP + Orthophosphate + L-Glutamate + Carbamoyl phosphate (R00575, EC 6.3.5.5). Catalysed by carbamoyl-phosphate synthase large subunit: carB (VU14_08115); carbamoyl-phosphate synthase small subunit: VU14_08110.
3. Carbamoyl phosphate => L-Citrulline. Reaction R01398 (VU14_01210, VU14_19515), as in step 1 of module M00844.
4. L-Citrulline => N-(L-Arginino)succinate. Reaction R01954 (VU14_19510), as in step 2 of module M00844.
5. N-(L-Arginino)succinate => L-Arginine. Reaction R01086 (VU14_19505), as in step 3 of module M00844.
6. L-Arginine => CO2 + Ammonia. Reaction R13308. No gene is listed for this step.

[Further reactions]
N-Acetyl-L-citrulline => L-Citrulline. N-Acetyl-L-citrulline + H2O <=> Acetate + L-Citrulline (R09107, EC 3.5.1.16). Catalysed by acetylornithine deacetylase: VU14_19530.
L-Glutamate <=> Ammonia. L-Glutamate + NAD+ + H2O <=> 2-Oxoglutarate + Ammonia + NADH + H+ (R00243, EC 1.4.1.2). Catalysed by glutamate dehydrogenase: VU14_11480.
Ammonia <=> Carbamoyl phosphate. ATP + Ammonia + HCO3- <=> ADP + Carbamoyl phosphate + H2O (R00150, EC 2.7.2.2). Catalysed by carbamate kinase: VU14_01205, VU14_07105, VU14_10215.
L-Glutamate <=> Ammonia. L-Glutamate + NADP+ + H2O <=> 2-Oxoglutarate + Ammonia + NADPH + H+ (R00248, EC 1.4.1.4). Catalysed by glutamate dehydrogenase (NADP+): VU14_14435.
L-Arginine <=> L-Citrulline. L-Arginine + H2O <=> L-Citrulline + Ammonia (R00552, EC 3.5.3.6). Catalysed by arginine deiminase: VU14_01200.
L-Glutamine => Ammonia. L-Glutamine + H2O <=> L-Glutamate + Ammonia (R00256, EC 3.5.1.2, 6.3.5.5). Catalysed by glutaminase: VU14_04320; carbamoyl-phosphate synthase large subunit: carB; carbamoyl-phosphate synthase small subunit: VU14_08110.
2-Oxoglutarate => L-Glutamate. L-Alanine + 2-Oxoglutarate <=> Pyruvate + L-Glutamate (R00258, EC 2.6.1.2). Catalysed by alanine-synthesizing transaminase: VU14_08615.
2-Oxoglutarate => L-Glutamate. L-Aspartate + 2-Oxoglutarate <=> Oxaloacetate + L-Glutamate (R00355, EC 2.6.1.1). Catalysed by aspartate aminotransferase: VU14_07815.

[Modules complete in this genome]
Ornithine biosynthesis, glutamate => ornithine (M00028)
Arginine biosynthesis, ornithine => arginine (M00844)
